beta-1,4-D-mannosyl-N-acetyl-D-glucosamine degradation in an organism or community that the file does not name
Subsystem of bsubtilis (hollowjellyfish0405/GEM-Analysis-gapseq-AlphaGEM-Zebrafish), a genome-scale metabolic model of an organism or community that the file does not name. It holds 3 reactions and 4 genes.

1. D-mannose-6-phosphate aldose-ketose-isomerase (rxn00559_c0), EC 5.3.1.8
   D-mannose-6-phosphate ⇌ D-fructose-6-phosphate  (cytosol)
   Genes: sp_O05511_O05511 or sp_O31646_O31646 or sp_P39841_P39841
   KEGG R00772; MetaNetX MNXR106679

2. D-Mannose 6-phosphate 1,6-phosphomutase (rxn01329_c0), EC 5.4.2.8, 2.7.5.7
   D-mannose-6-phosphate ⇌ D-Mannose1-phosphate  (cytosol)
   Genes: sp_P18159_P18159
   KEGG R01818; MetaNetX MNXR101729

3. D-mannose-6-phosphate aldose-ketose-isomerase (rxn15270_c0), EC 5.3.1.8
   D-mannose-6-phosphate ⇌ 6-O-phosphonato-beta-D-fructofuranose  (cytosol)
   Genes: sp_O05511_O05511 or sp_O31646_O31646 or sp_P39841_P39841

Genes: sp_O05511_O05511, sp_O31646_O31646, sp_P39841_P39841, sp_P18159_P18159